One subsystem of Generic genome-scale metabolic model of Homo sapiens (WalhoutLab/eFPA), a genome-scale metabolic model of Homo sapiens: 67 reactions and 17 genes.

reaction | equation | compartment | EC | gene rule | PMID
Carboxylic Acid:Coa Ligase (AMP-Forming) | AMP + butyryl-CoA + PPi <=> ATP + butyrate + CoA | cytosol | 6.2.1.2 | ACSM3 or ACSM2B or ACSM1 or ACSM5 or ACSM2A or ACSM4 | -
Butyrate Coenzyme A Ligase | AMP + pentanoyl-CoA + PPi <=> ATP + CoA + valeric acid | cytosol | 6.2.1.2 | ACSM3 or ACSM2B or ACSM1 or ACSM5 or ACSM2A or ACSM4 | -
Butyrate Coenzyme A Ligase | AMP + hexanoyl-CoA + PPi <=> ATP + CoA + hexanoic acid | cytosol | 6.2.1.2 | ACSM3 or ACSM2B or ACSM1 or ACSM5 or ACSM2A or ACSM4 | -
Butyrate Coenzyme A Ligase | AMP + heptanoyl-CoA + PPi <=> ATP + CoA + heptylic acid | cytosol | 6.2.1.2 | ACSM3 or ACSM2B or ACSM1 or ACSM5 or ACSM2A or ACSM4 | -
HMR_0174 | AMP + octanoyl-CoA + PPi <=> ATP + CoA + octanoic acid | cytosol | 6.2.1.2 | ACSM3 or ACSM2B or ACSM1 or ACSM5 or ACSM2A or ACSM4 | -
Butyrate Coenzyme A Ligase | AMP + nonanoyl-CoA + PPi <=> ATP + CoA + nonanoic acid | cytosol | 6.2.1.2 | ACSM3 or ACSM2B or ACSM1 or ACSM5 or ACSM2A or ACSM4 | -
Butyrate Coenzyme A Ligase | AMP + decanoyl-CoA + PPi <=> ATP + CoA + decanoic acid | cytosol | 6.2.1.2 | ACSM3 or ACSM2B or ACSM1 or ACSM5 or ACSM2A or ACSM4 | -
Butyrate Coenzyme A Ligase | AMP + PPi + undecanoyl-CoA <=> ATP + CoA + undecylic acid | cytosol | 6.2.1.2 | ACSM3 or ACSM2B or ACSM1 or ACSM5 or ACSM2A or ACSM4 | -
Long-Chain-Fatty-Acid Coenzyme A Ligase | AMP + lauroyl-CoA + PPi <=> ATP + CoA + lauric acid | cytosol | 6.2.1.3 | ACSL4 or ACSBG1 or ACSL3 or ACSBG2 or SLC27A2 or ACSL1 or ACSL6 or ACSL5 or MEIKIN | -
Long-Chain-Fatty-Acid Coenzyme A Ligase | AMP + PPi + tridecanoyl-CoA <=> ATP + CoA + tridecylic acid | cytosol | 6.2.1.3 | ACSL4 or ACSBG1 or ACSL3 or ACSBG2 or SLC27A2 or ACSL1 or ACSL6 or ACSL5 or MEIKIN | -
HMR_0196 | AMP + myristoyl-CoA + PPi <=> ATP + CoA + myristic acid | cytosol | 6.2.1.3 | ACSL4 or ACSBG1 or ACSL3 or ACSBG2 or SLC27A2 or ACSL1 or ACSL6 or ACSL5 or MEIKIN | -
Long-Chain-Fatty-Acid Coenzyme A Ligase | (9E)-tetradecenoic acid + ATP + CoA <=> (9E)-tetradecenoyl-CoA + AMP + PPi | cytosol | 6.2.1.3 | ACSL4 or ACSBG1 or ACSL3 or ACSBG2 or SLC27A2 or ACSL1 or ACSL6 or ACSL5 or MEIKIN | -
Long-Chain-Fatty-Acid Coenzyme A Ligase | (7Z)-tetradecenoic acid + ATP + CoA <=> (7Z)-tetradecenoyl-CoA + AMP + PPi | cytosol | 6.2.1.3 | ACSL4 or ACSBG1 or ACSL3 or ACSBG2 or SLC27A2 or ACSL1 or ACSL6 or ACSL5 or MEIKIN | -
Long-Chain-Fatty-Acid Coenzyme A Ligase | 5-tetradecenoyl-CoA + AMP + PPi <=> ATP + CoA + physeteric acid | cytosol | 6.2.1.3 | ACSL4 or ACSBG1 or ACSL3 or ACSBG2 or SLC27A2 or ACSL1 or ACSL6 or ACSL5 or MEIKIN | -
HMR_0213 | AMP + pentadecanoyl-CoA + PPi <=> ATP + CoA + pentadecylic acid | cytosol | 6.2.1.3 | ACSL4 or ACSBG1 or ACSL3 or ACSBG2 or SLC27A2 or ACSL1 or ACSL6 or ACSL5 or MEIKIN | -
HMR_0217 | AMP + palmitoyl-CoA + PPi <=> ATP + CoA + palmitate | cytosol | 6.2.1.3 | ACSL4 or ACSBG1 or ACSL3 or ACSBG2 or SLC27A2 or ACSL1 or ACSL6 or ACSL5 or MEIKIN | 8584017, 10548543, 17379924, 17681178
HMR_0226 | AMP + palmitoleoyl-CoA + PPi <=> ATP + CoA + palmitolate | cytosol | 6.2.1.3 | ACSL4 or ACSBG1 or ACSL3 or ACSBG2 or SLC27A2 or ACSL1 or ACSL6 or ACSL5 or MEIKIN | 8584017, 9784915, 10479480
Long-Chain-Fatty-Acid Coenzyme A Ligase | 7-hexadecenoyl-CoA + AMP + PPi <=> 7-palmitoleic acid + ATP + CoA | cytosol | 6.2.1.3 | ACSL4 or ACSBG1 or ACSL3 or ACSBG2 or SLC27A2 or ACSL1 or ACSL6 or ACSL5 or MEIKIN | -
HMR_0237 | AMP + heptadecanoyl-CoA + PPi <=> ATP + CoA + margaric acid | cytosol | 6.2.1.3 | ACSL4 or ACSBG1 or ACSL3 or ACSBG2 or SLC27A2 or ACSL1 or ACSL6 or ACSL5 or MEIKIN | -
Long-Chain-Fatty-Acid Coenzyme A Ligase | (10Z)-heptadecenoic acid + ATP + CoA <=> (10Z)-heptadecenoyl-CoA + AMP + PPi | cytosol | 6.2.1.3 | ACSL4 or ACSBG1 or ACSL3 or ACSBG2 or SLC27A2 or ACSL1 or ACSL6 or ACSL5 or MEIKIN | -
Long-Chain-Fatty-Acid Coenzyme A Ligase | 9-heptadecenoyl-CoA + AMP + PPi <=> 9-heptadecylenic acid + ATP + CoA | cytosol | 6.2.1.3 | ACSL4 or ACSBG1 or ACSL3 or ACSBG2 or SLC27A2 or ACSL1 or ACSL6 or ACSL5 or MEIKIN | -
HMR_0249 | AMP + PPi + stearoyl-CoA <=> ATP + CoA + stearate | cytosol | 6.2.1.3 | ACSL4 or ACSBG1 or ACOT2 or ACSL3 or ACSBG2 or SLC27A2 or ACSL1 or ACSL6 or ACOT4 or ACSL5 or MEIKIN | 8584017
Long-Chain-Fatty-Acid Coenzyme A Ligase | (13Z)-octadecenoic acid + ATP + CoA <=> (13Z)-octadecenoyl-CoA + AMP + PPi | cytosol | 6.2.1.3 | ACSL4 or ACSBG1 or ACSL3 or ACSBG2 or SLC27A2 or ACSL1 or ACSL6 or ACSL5 or MEIKIN | -
Long-Chain-Fatty-Acid Coenzyme A Ligase | (13Z)-octadecenoyl-CoA + AMP + PPi <=> (7Z)-octadecenoic acid + ATP + CoA | cytosol | 6.2.1.3 | ACSL4 or ACSBG1 or ACSL3 or ACSBG2 or SLC27A2 or ACSL1 or ACSL6 or ACSL5 or MEIKIN | -
HMR_0259 | AMP + cis-vaccenoyl-CoA + PPi <=> ATP + cis-vaccenic acid + CoA | cytosol | 6.2.1.3 | ACSL4 or ACSBG1 or ACSL3 or ACSBG2 or SLC27A2 or ACSL1 or ACSL6 or ACSL5 or MEIKIN | -
HMR_0263 | ATP + CoA + oleate => AMP + oleoyl-CoA + PPi | cytosol | 6.2.1.3 | ACSL4 or ACSBG1 or ACSL3 or ACSBG2 or SLC27A2 or ACSL1 or ACSL6 or ACSL5 or MEIKIN | 8584017
Long-Chain-Fatty-Acid Coenzyme A Ligase | (9E)-octadecenoyl-CoA + AMP + PPi <=> ATP + CoA + elaidate | cytosol | 6.2.1.3 | ACSL4 or ACSBG1 or ACSL3 or ACSBG2 or SLC27A2 or ACSL1 or ACSL6 or ACSL5 or MEIKIN | -
HMR_0275 | (6Z,9Z)-octadecadienoic acid + ATP + CoA <=> (6Z,9Z)-octadecadienoyl-CoA + AMP + PPi | cytosol | 6.2.1.3 | ACSL4 or ACSBG1 or ACSL3 or ACSBG2 or SLC27A2 or ACSL1 or ACSL6 or ACSL5 or MEIKIN | -
Long-Chain-Fatty-Acid Coenzyme A Ligase | AMP + nonadecanoyl-CoA + PPi <=> ATP + CoA + nonadecylic acid | cytosol | 6.2.1.3 | ACSL4 or ACSBG1 or ACSL3 or ACSBG2 or SLC27A2 or ACSL1 or ACSL6 or ACSL5 or MEIKIN | -
HMR_0283 | AMP + eicosanoyl-CoA + PPi <=> ATP + CoA + eicosanoate | cytosol | 6.2.1.3 | ACSL4 or ACSBG1 or ACSL3 or ACSBG2 or SLC27A2 or ACSL1 or ACSL6 or ACSL5 or MEIKIN | -
Long-Chain-Fatty-Acid Coenzyme A Ligase | (13Z)-eicosenoic acid + ATP + CoA <=> (13Z)-eicosenoyl-CoA + AMP + PPi | cytosol | 6.2.1.3 | ACSL4 or ACSBG1 or ACSL3 or ACSBG2 or SLC27A2 or ACSL1 or ACSL6 or ACSL5 or MEIKIN | -
Long-Chain-Fatty-Acid Coenzyme A Ligase | (11Z)-eicosenoyl-CoA + AMP + PPi <=> ATP + cis-gondoic acid + CoA | cytosol | 6.2.1.3 | ACSL4 or ACSBG1 or ACSL3 or ACSBG2 or SLC27A2 or ACSL1 or ACSL6 or ACSL5 or MEIKIN | -
Long-Chain-Fatty-Acid Coenzyme A Ligase | 9-eicosenoic acid + ATP + CoA <=> 9-eicosenoyl-CoA + AMP + PPi | cytosol | 6.2.1.3 | ACSL4 or ACSBG1 or ACSL3 or ACSBG2 or SLC27A2 or ACSL1 or ACSL6 or ACSL5 or MEIKIN | -
Long-Chain-Fatty-Acid Coenzyme A Ligase | (8Z,11Z)-eicosadienoyl-CoA + AMP + PPi <=> 8,11-eicosadienoic acid + ATP + CoA | cytosol | 6.2.1.3 | ACSL4 or ACSBG1 or ACSL3 or ACSBG2 or SLC27A2 or ACSL1 or ACSL6 or ACSL5 or MEIKIN | -
Long-Chain-Fatty-Acid Coenzyme A Ligase | (5Z,8Z,11Z)-eicosatrienoyl-CoA + AMP + PPi <=> ATP + CoA + mead acid | cytosol | 6.2.1.3 | ACSL4 or ACSBG1 or ACSL3 or ACSBG2 or SLC27A2 or ACSL1 or ACSL6 or ACSL5 or MEIKIN | -
Long-Chain-Fatty-Acid Coenzyme A Ligase | AMP + heneicosanoyl-CoA + PPi <=> ATP + CoA + henicosanoic acid | cytosol | 6.2.1.3 | ACSL4 or ACSBG1 or ACSL3 or ACSBG2 or SLC27A2 or ACSL1 or ACSL6 or ACSL5 or MEIKIN | -
HMR_0313 | AMP + docosanoyl-CoA + PPi <=> ATP + behenic acid + CoA | cytosol | 6.2.1.3 | ACSL4 or ACSBG1 or ACSL3 or ACSBG2 or SLC27A2 or ACSL1 or ACSL6 or ACSL5 or MEIKIN | -
Long-Chain-Fatty-Acid Coenzyme A Ligase | (13Z)-docosenoyl-CoA + AMP + PPi <=> ATP + cis-erucic acid + CoA | cytosol | 6.2.1.3 | ACSL4 or ACSBG1 or ACSL3 or ACSBG2 or SLC27A2 or ACSL1 or ACSL6 or ACSL5 or MEIKIN | -
Long-Chain-Fatty-Acid Coenzyme A Ligase | (11Z)-docosenoyl-CoA + AMP + PPi <=> ATP + cis-cetoleic acid + CoA | cytosol | 6.2.1.3 | ACSL4 or ACSBG1 or ACSL3 or ACSBG2 or SLC27A2 or ACSL1 or ACSL6 or ACSL5 or MEIKIN | -
Long-Chain-Fatty-Acid Coenzyme A Ligase | AMP + PPi + tricosanoyl-CoA <=> ATP + CoA + tricosanoic acid | cytosol | 6.2.1.3 | ACSL4 or ACSBG1 or ACSL3 or ACSBG2 or SLC27A2 or ACSL1 or ACSL6 or ACSL5 or MEIKIN | -
HMR_0331 | AMP + PPi + tetracosanoyl-CoA <=> ATP + CoA + lignocerate | cytosol | 6.2.1.3 | ACSL4 or ACSBG1 or ACSL3 or ACSBG2 or SLC27A2 or ACSL1 or ACSL6 or ACSL5 or MEIKIN | -
HMR_0337 | (15Z)-tetracosenoyl-CoA + AMP + PPi <=> ATP + CoA + nervonic acid | cytosol | 6.2.1.3 | ACSL4 or ACSBG1 or ACSL3 or ACSBG2 or SLC27A2 or ACSL1 or ACSL6 or ACSL5 or MEIKIN | -
HMR_0341 | AMP + hexacosanoyl-CoA + PPi <=> ATP + cerotic acid + CoA | cytosol | 6.2.1.3 | ACSL4 or ACSBG1 or ACSL3 or ACSBG2 or SLC27A2 or ACSL1 or ACSL6 or ACSL5 or MEIKIN | -
Long-Chain-Fatty-Acid Coenzyme A Ligase | AMP + hexacosenoyl-CoA + PPi <=> ATP + CoA + ximenic acid | cytosol | 6.2.1.3 | ACSL4 or ACSBG1 or ACSL3 or ACSBG2 or SLC27A2 or ACSL1 or ACSL6 or ACSL5 or MEIKIN | -
HMR_0349 | AMP + linolenoyl-CoA + PPi <=> ATP + CoA + linolenate | cytosol | 6.2.1.3 | ACSL4 or ACSBG1 or ACSL3 or ACSBG2 or SLC27A2 or ACSL1 or ACSL6 or ACSL5 or MEIKIN | -
HMR_0353 | (6Z,9Z,12Z,15Z)-octadecatetraenoyl-CoA + AMP + PPi <=> ATP + CoA + stearidonic acid | cytosol | 6.2.1.3 | ACSL4 or ACSBG1 or ACSL3 or ACSBG2 or SLC27A2 or ACSL1 or ACSL6 or ACSL5 or MEIKIN | -
HMR_0357 | (8Z,11Z,14Z,17Z)-eicosatetraenoyl-CoA + AMP + PPi <=> ATP + CoA + omega-3-arachidonic acid | cytosol | 6.2.1.3 | ACSL4 or ACSBG1 or ACSL3 or ACSBG2 or SLC27A2 or ACSL1 or ACSL6 or ACSL5 or MEIKIN | -
HMR_0361 | (5Z,8Z,11Z,14Z,17Z)-eicosapentaenoyl-CoA + AMP + PPi <=> ATP + CoA + EPA | cytosol | 6.2.1.3 | ACSL4 or ACSBG1 or ACSL3 or ACSBG2 or SLC27A2 or ACSL1 or ACSL6 or ACSL5 or MEIKIN | 10479480, 9784915
HMR_0365 | (7Z,10Z,13Z,16Z,19Z)-docosapentaenoyl-CoA + AMP + PPi <=> ATP + CoA + DPA | cytosol | 6.2.1.3 | ACSL4 or ACSBG1 or ACSL3 or ACSBG2 or SLC27A2 or ACSL1 or ACSL6 or ACSL5 or MEIKIN | -
HMR_0369 | (9Z,12Z,15Z,18Z,21Z)-TPA + ATP + CoA <=> (9Z,12Z,15Z,18Z,21Z)-tetracosapentaenoyl-CoA + AMP + PPi | cytosol | 6.2.1.3 | ACSL4 or ACSBG1 or ACSL3 or ACSBG2 or SLC27A2 or ACSL1 or ACSL6 or ACSL5 or MEIKIN | -
HMR_0373 | (6Z,9Z,12Z,15Z,18Z,21Z)-THA + ATP + CoA <=> (6Z,9Z,12Z,15Z,18Z,21Z)-tetracosahexaenoyl-CoA + AMP + PPi | cytosol | 6.2.1.3 | ACSL4 or ACSBG1 or ACSL3 or ACSBG2 or SLC27A2 or ACSL1 or ACSL6 or ACSL5 or MEIKIN | 9784915
HMR_0377 | (4Z,7Z,10Z,13Z,16Z,19Z)-docosahexaenoyl-CoA + AMP + PPi <=> ATP + CoA + DHA | cytosol | 6.2.1.3 | ACSL4 or ACSBG1 or ACSL3 or ACSBG2 or SLC27A2 or ACSL1 or ACSL6 or ACSL5 or MEIKIN | -
Long-Chain-Fatty-Acid Coenzyme A Ligase | (11Z,14Z,17Z)-eicosatrienoic acid + ATP + CoA <=> (11Z,14Z,17Z)-eicosatrienoyl-CoA + AMP + PPi | cytosol | 6.2.1.3 | ACSL4 or ACSBG1 or ACSL3 or ACSBG2 or SLC27A2 or ACSL1 or ACSL6 or ACSL5 or MEIKIN | -
Long-Chain-Fatty-Acid Coenzyme A Ligase | 13,16,19-docosatrienoic acid + ATP + CoA <=> 13,16,19-docosatrienoyl-CoA + AMP + PPi | cytosol | 6.2.1.3 | ACSL4 or ACSBG1 or ACSL3 or ACSBG2 or SLC27A2 or ACSL1 or ACSL6 or ACSL5 or MEIKIN | -
Long-Chain-Fatty-Acid Coenzyme A Ligase | 10,13,16,19-docosatetraenoic acid + ATP + CoA <=> 10,13,16,19-docosatetraenoyl-CoA + AMP + PPi | cytosol | 6.2.1.3 | ACSL4 or ACSBG1 or ACSL3 or ACSBG2 or SLC27A2 or ACSL1 or ACSL6 or ACSL5 or MEIKIN | -
Long-Chain-Fatty-Acid Coenzyme A Ligase | 12,15,18,21-tetracosatetraenoic acid + ATP + CoA <=> 12,15,18,21-tetracosatetraenoyl-CoA + AMP + PPi | cytosol | 6.2.1.3 | ACSL4 or ACSBG1 or ACSL3 or ACSBG2 or SLC27A2 or ACSL1 or ACSL6 or ACSL5 or MEIKIN | -
HMR_0397 | AMP + linoleoyl-CoA + PPi <=> ATP + CoA + linoleate | cytosol | 6.2.1.3 | ACSL4 or ACSBG1 or ACSL3 or ACSBG2 or SLC27A2 or ACSL1 or ACSL6 or ACSL5 or MEIKIN | 8584017
HMR_0401 | AMP + gamma-linolenoyl-CoA + PPi <=> ATP + CoA + gamma-linolenate | cytosol | 6.2.1.3 | ACSL4 or ACSBG1 or ACSL3 or ACSBG2 or SLC27A2 or ACSL1 or ACSL6 or ACSL5 or MEIKIN | 8584017
HMR_0405 | AMP + dihomo-gamma-linolenoyl-CoA + PPi <=> ATP + CoA + dihomo-gamma-linolenate | cytosol | 6.2.1.3 | ACSL4 or ACSBG1 or ACSL3 or ACSBG2 or SLC27A2 or ACSL1 or ACSL6 or ACSL5 or MEIKIN | -
HMR_0409 | AMP + arachidonyl-CoA + PPi <=> arachidonate + ATP + CoA | cytosol | 6.2.1.3 | ACSL4 or ACSBG1 or ACSL3 or ACSBG2 or SLC27A2 or ACSL1 or ACSL6 or ACSL5 or MEIKIN | 8584017, 12525535, 11889465
HMR_0413 | (7Z,10Z,13Z,16Z)-docosatetraenoyl-CoA + AMP + PPi <=> adrenic acid + ATP + CoA | cytosol | 6.2.1.3 | ACSL4 or ACSBG1 or ACSL3 or ACSBG2 or SLC27A2 or ACSL1 or ACSL6 or ACSL5 or MEIKIN | -
HMR_0417 | (9Z,12Z,15Z,18Z)-TTA + ATP + CoA <=> (9Z,12Z,15Z,18Z)-tetracosatetraenoyl-CoA + AMP + PPi | cytosol | 6.2.1.3 | ACSL4 or ACSBG1 or ACSL3 or ACSBG2 or SLC27A2 or ACSL1 or ACSL6 or ACSL5 or MEIKIN | -
HMR_0421 | (6Z,9Z,12Z,15Z,18Z)-TPA + ATP + CoA <=> (6Z,9Z,12Z,15Z,18Z)-tetracosapentaenoyl-CoA + AMP + PPi | cytosol | 6.2.1.3 | ACSL4 or ACSBG1 or ACSL3 or ACSBG2 or SLC27A2 or ACSL1 or ACSL6 or ACSL5 or MEIKIN | 10479480, 9784915
HMR_0425 | (4Z,7Z,10Z,13Z,16Z)-DPA + ATP + CoA <=> (4Z,7Z,10Z,13Z,16Z)-docosapentaenoyl-CoA + AMP + PPi | cytosol | 6.2.1.3 | ACSL4 or ACSBG1 or ACSL3 or ACSBG2 or SLC27A2 or ACSL1 or ACSL6 or ACSL5 or MEIKIN | -
Long-Chain-Fatty-Acid Coenzyme A Ligase | (11Z,14Z)-eicosadienoic acid + ATP + CoA <=> (11Z,14Z)-eicosadienoyl-CoA + AMP + PPi | cytosol | 6.2.1.3 | ACSL4 or ACSBG1 or ACSL3 or ACSBG2 or SLC27A2 or ACSL1 or ACSL6 or ACSL5 or MEIKIN | -
Long-Chain-Fatty-Acid Coenzyme A Ligase | (13Z,16Z)-docosadienoic acid + ATP + CoA <=> (13Z,16Z)-docosadienoyl-CoA + AMP + PPi | cytosol | 6.2.1.3 | ACSL4 or ACSBG1 or ACSL3 or ACSBG2 or SLC27A2 or ACSL1 or ACSL6 or ACSL5 or MEIKIN | -
Long-Chain-Fatty-Acid Coenzyme A Ligase | 10,13,16-docosatrienoyl-CoA + AMP + PPi <=> 10,13,16-docosatriynoic acid + ATP + CoA | cytosol | 6.2.1.3 | ACSL4 or ACSBG1 or ACSL3 or ACSBG2 or SLC27A2 or ACSL1 or ACSL6 or ACSL5 or MEIKIN | -

Genes: ACSM3, ACSM2B, ACSM1, ACSM5, ACSM2A, ACSM4, ACSL4, ACSBG1, ACSL3, ACSBG2, SLC27A2, ACSL1, ACSL6, ACSL5, MEIKIN, ACOT2, ACOT4

Subsystem: Fatty acid activation (cytosolic)